A KEGG organism pathway
Organism: Pseudomonas aeruginosa PAO581 (Prokaryotes > Bacteria > other Gammaproteobacteria > Pseudomonas)
Projected from a reference pathway through KEGG orthologs, so not all of it need apply to this organism.

Reactions
UDP-glucose => UDP-glucuronate. UDP-glucose + H2O + 2 NAD+ <=> UDP-glucuronate + 2 NADH + 2 H+ (R00286, EC 1.1.1.22). Catalysed by UDPglucose 6-dehydrogenase: M801_2085, M801_3547.
D-Glucuronolactone <=> D-Glucarate. D-Glucuronolactone + NAD+ + 2 H2O <=> D-Glucarate + NADH + H+ (R02957, EC 1.2.1.3). Catalysed by aldehyde dehydrogenase (NAD+): M801_4934.
2,5-Dioxopentanoate <=> 2-Oxoglutarate. 2,5-Dioxopentanoate + NADP+ + H2O <=> 2-Oxoglutarate + NADPH + H+ (R00264, EC 1.2.1.26, 1.2.1.3). Catalysed by aldehyde dehydrogenase (NAD+): M801_4934; 2,5-dioxopentanoate dehydrogenase: M801_1292, M801_2289.
L-Lyxonate => 2-Dehydro-3-deoxy-L-arabinonate. L-Lyxonate <=> 2-Dehydro-3-deoxy-L-arabinonate + H2O (R12761, EC 4.2.1.176). Catalysed by L-lyxonate dehydratase: M801_2287.

Name of this pathway: Ascorbate and aldarate metabolism - Pseudomonas aeruginosa PAO581
KEGG pathway paeo00053
Class: Metabolism > Carbohydrate metabolism
